Organism: Fusobacterium necrophorum D12
Category: Metabolite Pathway / Metabolic
Propagated by homology from SMP0001902

## Description
GTP, produced in the nucleotide de novo biosyntheis pathway, interacts with a water molecule through a GTP cyclohydrolase resulting in a formate, hydrogen ion and a 7,8-dihydroneopterin 3'-triphosphate. The latter compound interacts with a water molecule through a dihydroneopterin triphosphate pyrophosphohydrolase resulting in the release of a pyrophosphate, a hydrogen ion and a 7,8-dihydroneopterin 3'-phosphate. The latter compound interacts with water spontaneously resulting in the release of a phosphate and a 7,8 dihydroneopterin. The latter compound interacts with a dihydroneopterin aldolase resulting in the release of a glycolaldehyde and a 6-hydroxymethyl-7,8-dihydropterin. This compound then is then diphosphorylated by reacting with a ATP driven 6-hydroxymethyl-7,8-dihydropterin pyrophosphokinase resulting in the release of a hydrogen ion, an AMP and 6-hydroxymethyl-7,8-dihydropterin diphosphate. GTP interacts with a cyclic pyranopterin monophosphate synthase resulting in the release of a diphosphate and a cyclic pyranopterin phosphate. The latter compound interacts with a thiocarboxylated small subunit of molybdopterin synthase (a protein) and a water molecule through a molybdopterin synthase resulting in the release of 4 hydrogen ions, 2 small subunits of molybdopterin synthase and a molybdopterin. The molybdopterin interacts with an ATP and a hydrogen ion through a molybdopterin adenylyltransferase resulting in the release of a diphosphate and a molybdopterin adenine dinucleotide. The latter compound is then metabolized by a hydrogen ion and a molybdate through a molybdopterin molybdenumtransferase resulting in the release of an AMP, a water molecule and a molybdopterin cofactor. The molybdopterin cofactor can procede to the guanylyl molybdenum cofactor biosynthesis pathway or it can be metabolized into a cytidylyl molybdenum cofactor by interacting with a CTP and a hydrogen ion through a molybdenym cofactor cytidylyltransferase resulting in the release of a pyrophosphate and a cytidyllyl molybdenum cofactor

Pathway: GTP Degradation and Molybdenum Cofactor Biosynthesis (SMP0467348)